phosphatidylcholine acyl editing in an organism or community that the file does not name
Subsystem of L_lactis_310 (DriesClose/Validation-PaRMMoSaHN), a genome-scale metabolic model of an organism or community that the file does not name. It holds 33 reactions and 1 gene.

- ATP + CoA + Butyrate => PPi + H+ + AMP + Butyryl-CoA in the cytosol. Butanoate:CoA ligase (AMP-forming) (EC 6.2.1.2, 6.2.1.3), encoded by MAHDIM_04390.
- ATP + CoA + Palmitate => PPi + H+ + AMP + Palmitoyl-CoA in the cytosol. Palmitate:CoA ligase (AMP-forming) (EC 6.2.1.2, 6.2.1.3), encoded by MAHDIM_04390.
- ATP + CoA + fa1 => PPi + AMP + fa1coa in the cytosol. FACOAL140(ISO) (EC 6.2.1.2, 6.2.1.3), encoded by MAHDIM_04390.
- ATP + CoA + fa4 => PPi + AMP + fa4coa in the cytosol. FACOAL150(anteiso) (EC 6.2.1.2, 6.2.1.3), encoded by MAHDIM_04390.
- ATP + CoA + fa3 => PPi + AMP + fa3coa in the cytosol. FACOAL150(ISO) (EC 6.2.1.2, 6.2.1.3), encoded by MAHDIM_04390.
- ATP + CoA + fa6 => PPi + AMP + fa6coa in the cytosol. FACOAL160(ISO) (EC 6.2.1.2, 6.2.1.3), encoded by MAHDIM_04390.
- ATP + CoA + fa12 => PPi + AMP + fa12coa in the cytosol. FACOAL170(anteiso) (EC 6.2.1.2, 6.2.1.3), encoded by MAHDIM_04390.
- ATP + CoA + fa11 => PPi + AMP + fa11coa in the cytosol. FACOAL170(ISO) (EC 6.2.1.2, 6.2.1.3), encoded by MAHDIM_04390.
- ATP + CoA + Myristic acid => PPi + H+ + AMP + Myristoyl-CoA in the cytosol. acyl-coenzyme A ligase (EC 6.2.1.2, 6.2.1.3), encoded by MAHDIM_04390.
- ATP [cytosol] + CoA [cytosol] + H+ [extracellular space] + Decanoate [extracellular space] => PPi [cytosol] + 2 H+ [cytosol] + AMP [cytosol] + Decanoyl-CoA [cytosol]. fatty-acid-CoA ligase (decanoate transport via vectoral Co-A coupling) (EC 6.2.1.2, 6.2.1.3), encoded by MAHDIM_04390.
- ATP [cytosol] + CoA [cytosol] + H+ [extracellular space] + ddca [extracellular space] => PPi [cytosol] + 2 H+ [cytosol] + AMP [cytosol] + Lauroyl-CoA [cytosol]. fatty-acid-CoA ligase (dodecanoate transport via vectoral Co-A coupling) (EC 6.2.1.2, 6.2.1.3), encoded by MAHDIM_04390.
- ATP [cytosol] + CoA [cytosol] + H+ [extracellular space] + Myristic acid [extracellular space] => PPi [cytosol] + 2 H+ [cytosol] + AMP [cytosol] + Myristoyl-CoA [cytosol]. fatty-acid-CoA ligase (tetradecanoate transport via vectoral Co-A coupling) (EC 6.2.1.2, 6.2.1.3), encoded by MAHDIM_04390.
- ATP [cytosol] + CoA [cytosol] + H+ [extracellular space] + tetradecenoate [extracellular space] => PPi [cytosol] + H+ [cytosol] + AMP [cytosol] + Tetradecenoyl-CoA [cytosol]. fatty-acid-CoA ligase (tetradecenoate transport via vectoral Co-A coupling) (EC 6.2.1.2, 6.2.1.3), encoded by MAHDIM_04390.
- ATP [cytosol] + CoA [cytosol] + H+ [extracellular space] + Palmitate [extracellular space] => PPi [cytosol] + 2 H+ [cytosol] + AMP [cytosol] + Palmitoyl-CoA [cytosol]. fatty-acid-CoA ligase (hexadecanoate transport via vectoral Co-A coupling) (EC 6.2.1.2, 6.2.1.3), encoded by MAHDIM_04390.
- ATP [cytosol] + CoA [cytosol] + H+ [extracellular space] + hexadecenoate [extracellular space] => PPi [cytosol] + H+ [cytosol] + AMP [cytosol] + Hexadecenoyl-CoA [cytosol]. fatty-acid-CoA ligase (hexadecenoate transport via vectoral Co-A coupling) (EC 6.2.1.2, 6.2.1.3), encoded by MAHDIM_04390.
- ATP [cytosol] + CoA [cytosol] + H+ [extracellular space] + ocdca [extracellular space] => PPi [cytosol] + 2 H+ [cytosol] + AMP [cytosol] + strcoa [cytosol]. fatty-acid-CoA ligase (octadecanoate transport via vectoral Co-A coupling) (EC 6.2.1.2, 6.2.1.3), encoded by MAHDIM_04390.
- ATP [cytosol] + CoA [cytosol] + H+ [extracellular space] + octadecenoate [extracellular space] => PPi [cytosol] + H+ [cytosol] + AMP [cytosol] + Octadecenoyl-CoA [cytosol]. fatty-acid-CoA ligase (octadecenoate transport via vectoral Co-A coupling) (EC 6.2.1.2, 6.2.1.3), encoded by MAHDIM_04390.
- ATP [cytosol] + CoA [cytosol] + H+ [extracellular space] + Hexanoate [extracellular space] => PPi [cytosol] + 2 H+ [cytosol] + AMP [cytosol] + Hexanoyl-CoA [cytosol]. fatty-acid-CoA ligase (hexanoate transport via vectoral Co-A coupling) (EC 6.2.1.2, 6.2.1.3), encoded by MAHDIM_04390.
- ATP [cytosol] + CoA [cytosol] + H+ [extracellular space] + octanoate [extracellular space] => PPi [cytosol] + 2 H+ [cytosol] + AMP [cytosol] + Octanoyl-CoA [cytosol]. fatty-acid-CoA ligase (octanoate transport via vectoral Co-A coupling) (EC 6.2.1.2, 6.2.1.3), encoded by MAHDIM_04390.
- ATP + CoA + octanoate => PPi + H+ + AMP + Octanoyl-CoA in the cytosol. octanoyl-CoA ligase (EC 6.2.1.2, 6.2.1.3), encoded by MAHDIM_04390.
- ATP + CoA + octadecynoate => PPi + AMP + Octadecynoyl-CoA in the cytosol. fatty-acid--CoA ligase (octadecynoate) (EC 6.2.1.2, 6.2.1.3), encoded by MAHDIM_04390.
- ATP + CoA + ocdca => PPi + H+ + AMP + strcoa in the cytosol. acyl-coenzyme A ligase (EC 6.2.1.2, 6.2.1.3), encoded by MAHDIM_04390.
- ATP + CoA + ddca => PPi + H+ + AMP + Lauroyl-CoA in the cytosol. acyl-coenzyme A ligase (EC 6.2.1.2, 6.2.1.3), encoded by MAHDIM_04390.
- ATP + CoA + Decanoate => PPi + H+ + AMP + Decanoyl-CoA in the cytosol. fatty-acid--CoA ligase (decanoate), peroxisomal (EC 6.2.1.2, 6.2.1.3), encoded by MAHDIM_04390.
- ATP + CoA + Fatty acid (Iso-C16:1) <=> PPi + H+ + AMP + Iso-C16:1 CoA in the cytosol. fatty-acid--CoA ligase (Iso-C16:1) (EC 6.2.1.2, 6.2.1.3), encoded by MAHDIM_04390.
- ATP + CoA + Fatty acid (Anteiso-C17:1) <=> PPi + H+ + AMP + Anteiso-C17:1 CoA in the cytosol. fatty-acid--CoA ligase (anteiso-C17:1) (EC 6.2.1.2, 6.2.1.3), encoded by MAHDIM_04390.
- ATP + CoA + Fatty acid (Iso-C17:1) <=> PPi + H+ + AMP + Iso-C17:1 CoA in the cytosol. fatty-acid--CoA ligase (Iso-C17:1) (EC 6.2.1.2, 6.2.1.3), encoded by MAHDIM_04390.
- ATP + CoA + fa1 => PPi + AMP + Iso-C14:0 CoA in the cytosol. fatty-acid--CoA ligase (Iso-C14:0) (EC 6.2.1.2, 6.2.1.3), encoded by MAHDIM_04390.
- ATP + CoA + fa4 => PPi + AMP + Anteiso-C15:0 CoA in the cytosol. fatty-acid--CoA ligase (anteiso-C15:0) (EC 6.2.1.2, 6.2.1.3), encoded by MAHDIM_04390.
- ATP + CoA + fa3 => PPi + AMP + Iso-C15:0 CoA in the cytosol. fatty-acid--CoA ligase (Iso-C15:0) (EC 6.2.1.2, 6.2.1.3), encoded by MAHDIM_04390.
- ATP + CoA + fa6 => PPi + AMP + Iso-C16:0 CoA in the cytosol. fatty-acid--CoA ligase (Iso-C16:0) (EC 6.2.1.2, 6.2.1.3), encoded by MAHDIM_04390.
- ATP + CoA + fa11 => PPi + AMP + Iso-C17:0 CoA in the cytosol. fatty-acid--CoA ligase (Iso-C17:0) (EC 6.2.1.2, 6.2.1.3), encoded by MAHDIM_04390.
- ATP + CoA + Oleate => PPi + H+ + AMP + cis-octadec-9-enoyl-coa in the cytosol. acyl coa transferase (c18:1(c9)) (EC 6.2.1.2, 6.2.1.3), encoded by MAHDIM_04390.